Lactobacillus plantarum strain A6 (Tjmoutinho/Lactobacillus): Phenylalanine, tyrosine and tryptophan biosynthesis
Organism: Lactiplantibacillus plantarum
16 reactions and 13 genes.
The model file names no subsystems; reactions are grouped by the subsystem or pathway that their identifiers have in BiGG, VMH, KEGG or MetaCyc, so a group may be only a fragment of its pathway.

- ATP + Shikimate <=> ADP + H+ + 3-phosphoshikimate in the cytosol. ATP:shikimate 3-phosphotransferase (EC 2.7.1.71), encoded by 1590_._547_._peg_._1240.
- Phosphoenolpyruvate + 3-phosphoshikimate => Phosphate + 5-O--1-Carboxyvinyl-3-phosphoshikimate in the cytosol. Phosphoenolpyruvate:3-phosphoshikimate 5-O-(1-carboxyvinyl)-transferase (EC 2.5.1.19), no gene assigned.
- 5-O--1-Carboxyvinyl-3-phosphoshikimate => Phosphate + Chorismate in the cytosol. 5-O-(1-Carboxyvinyl)-3-phosphoshikimate phosphate-lyase (chorismate-forming) (EC 4.2.3.5), encoded by 1590_._547_._peg_._1244.
- L-Glutamine + Chorismate => Pyruvate + L-Glutamate + H+ + Anthranilate in the cytosol. Chorismate pyruvate-lyase (amino-accepting) (EC 4.1.3.27), encoded by 1590_._547_._peg_._331.
- Anthranilate + PRPP => PPi + H+ + N-5-phosphoribosyl-anthranilate in the cytosol. N-(5-Phospho-D-ribosyl)anthranilate:pyrophosphate phosphoribosyl-transferase (EC 2.4.2.18), encoded by 1590_._547_._peg_._333.
- N-5-phosphoribosyl-anthranilate <=> 1-(2-carboxyphenylamino)-1-deoxyribulose 5-phosphate in the cytosol. N-(5-Phospho-beta-D-ribosyl)anthranilate ketol-isomerase (EC 5.3.1.24), encoded by 1590_._547_._peg_._335.
- H+ + 1-(2-carboxyphenylamino)-1-deoxyribulose 5-phosphate => H2O + CO2 + Indoleglycerol phosphate in the cytosol. 1-(2-Carboxyphenylamino)-1-deoxy-D-ribulose-5-phosphate carboxy-lyase(cyclizing) (EC 4.1.1.48), encoded by 1590_._547_._peg_._334.
- Indoleglycerol phosphate <=> Glyceraldehyde3-phosphate + indol in the cytosol. (1S,2R)-1-C-(indol-3-yl)glycerol 3-phosphate D-glyceraldehyde-3-phosphate-lyase (EC 4.1.2.8, 4.2.1.20), encoded by 1590_._547_._peg_._336 and 1590_._547_._peg_._337.
- L-Serine + indol => H2O + L-Tryptophan in the cytosol. L-serine hydro-lyase (adding indole; L-tryptophan-forming) (EC 4.2.1.122, 4.2.1.20), encoded by 1590_._547_._peg_._336 and 1590_._547_._peg_._337.
- NH3 + Chorismate => H2O + Pyruvate + H+ + Anthranilate in the cytosol. chorismate pyruvate-lyase (amino-accepting; anthranilate-forming) (EC 4.1.3.27), encoded by 1590_._547_._peg_._331.
- NAD + Prephenate => NADH + CO2 + p-hydroxyphenylpyruvate in the cytosol. Prephenate:NAD+ oxidoreductase(decarboxylating) (EC 1.3.1.12), encoded by 1590_._547_._peg_._1241.
- NADP + Prephenate => NADPH + CO2 + p-hydroxyphenylpyruvate in the cytosol. Prephenate:NADP+ oxidoreductase(decarboxylating) (EC 1.3.1.13), encoded by 1590_._547_._peg_._1241.
- NADP + Shikimate <=> NADPH + H+ + 3-Dehydroshikimate in the cytosol. Shikimate:NADP+ 3-oxidoreductase (EC 1.1.1.25, 1.1.1.282), encoded by 1590_._547_._peg_._3378.
- H2O + Phosphoenolpyruvate + D-Erythrose4-phosphate => Phosphate + DAHP in the cytosol. Phosphoenolpyruvate:D-erythrose-4-phosphate C-(1-carboxyvinyl)transferase (phosphate hydrolysing, 2-carboxy-2-oxoethyl-forming) (EC 2.5.1.54, 4.1.2.15), encoded by 1590_._547_._peg_._991.
- DAHP => Phosphate + 5-Dehydroquinate in the cytosol. 2-Dehydro-3-deoxy-D-arabino-heptonate 7-phosphate phosphate-lyase (cyclyzing) (EC 4.2.3.4), encoded by 1590_._547_._peg_._992.
- 5-Dehydroquinate => H2O + 3-Dehydroshikimate in the cytosol. 3-Dehydroquinate hydro-lyase (EC 4.2.1.10), encoded by 1590_._547_._peg_._3376.

Genes: 1590_._547_._peg_._336, 1590_._547_._peg_._337, 1590_._547_._peg_._1240, 1590_._547_._peg_._1241, 1590_._547_._peg_._992, 1590_._547_._peg_._331, 1590_._547_._peg_._3378, 1590_._547_._peg_._1244, 1590_._547_._peg_._335, 1590_._547_._peg_._333, 1590_._547_._peg_._3376, 1590_._547_._peg_._991, 1590_._547_._peg_._334